One subsystem of AGORA2 Rothia mucilaginosa ATCC 25296, a genome-scale metabolic model of Rothia mucilaginosa ATCC 25296, version 2.01: 124 reactions and 90 genes.

1. 1,2 diacylglycerol transport (extracellular to cytoplasm, n-C18:0)
   1,2-Diacyl-sn-glycerol (dioctadecanoyl, n-C18:0) [extracellular space] => 1,2-Diacyl-sn-glycerol (dioctadecanoyl, n-C18:0) [cytosol]

2. 2-Hydroxyphenylacetate transport in via proton symport reversible
   2-Hydroxyphenylacetate [extracellular space] + H+ [extracellular space] <=> 2-Hydroxyphenylacetate [cytosol] + H+ [cytosol]

3. N-Acetyl-D-glucosamine transport via PEP:Pyr PTS, EC 2.7.1.69
   N-acetyl-D-glucosamine [extracellular space] + Phosphoenolpyruvate [cytosol] => N-acetyl-D-glucosamine 6-phosphate(2-) [cytosol] + Pyruvate [cytosol]
   Genes: unknown genes and ptsP [ROTMU0001_RS03565]
   MetaNetX MNXR81468

4. R acetoin diffusion
   (R)-Acetoin [extracellular space] <=> (R)-Acetoin [cytosol]

5. acetate transporter
   Acetate [extracellular space] <=> Acetate [cytosol]

6. L-alanyl-L-aspartate transport via ABC system
   L-alanyl-L-aspartate [extracellular space] + ATP [cytosol] + H2O [cytosol] => ADP [cytosol] + L-alanyl-L-aspartate [cytosol] + H+ [cytosol] + phosphate [cytosol]
   Genes: ROTMU0001_RS08565 or ROTMU0001_RS08570 or ROTMU0001_RS08575
   MetaNetX MNXR66728

7. L-alanyl-L-glutamine transport via ABC system
   L-alanyl-L-glutamine [extracellular space] + ATP [cytosol] + H2O [cytosol] => ADP [cytosol] + L-alanyl-L-glutamine [cytosol] + H+ [cytosol] + phosphate [cytosol]
   Genes: ROTMU0001_RS08565 or ROTMU0001_RS08570 or ROTMU0001_RS08575
   MetaNetX MNXR66733

8. L-alanyl-L-glutamate transport via ABC system
   L-alanyl-L-glutamate [extracellular space] + ATP [cytosol] + H2O [cytosol] => ADP [cytosol] + L-alanyl-L-glutamate [cytosol] + H+ [cytosol] + phosphate [cytosol]
   Genes: ROTMU0001_RS08565 or ROTMU0001_RS08570 or ROTMU0001_RS08575
   MetaNetX MNXR27782

9. L-alanylglycine transport via ABC system
   L-alanylglycine [extracellular space] + ATP [cytosol] + H2O [cytosol] => ADP [cytosol] + L-alanylglycine [cytosol] + H+ [cytosol] + phosphate [cytosol]
   Genes: ROTMU0001_RS08565 or ROTMU0001_RS08570 or ROTMU0001_RS08575
   MetaNetX MNXR66734

10. L-alanyl-L-histidine transport via ABC system
   L-alanyl-L-histidine [extracellular space] + ATP [cytosol] + H2O [cytosol] => ADP [cytosol] + L-alanyl-L-histidine [cytosol] + H+ [cytosol] + phosphate [cytosol]
   Genes: ROTMU0001_RS08565 or ROTMU0001_RS08570 or ROTMU0001_RS08575
   MetaNetX MNXR66735

11. L-alanyl-L-leucine transport via ABC system
   L-alanyl-L-leucine [extracellular space] + ATP [cytosol] + H2O [cytosol] => ADP [cytosol] + L-alanyl-L-leucine [cytosol] + H+ [cytosol] + phosphate [cytosol]
   Genes: ROTMU0001_RS08565 or ROTMU0001_RS08570 or ROTMU0001_RS08575
   MetaNetX MNXR66736

12. Transport of Alanine via Pat4
   L-alanine [extracellular space] <=> L-alanine [cytosol]
   Genes: 553201.3.420.peg or 553201.3.1422.peg or 553201.3.1423.peg

13. L-alanyl-L-threonine transport via ABC system
   L-alanyl-L-threonine [extracellular space] + ATP [cytosol] + H2O [cytosol] => ADP [cytosol] + L-alanyl-L-threonine [cytosol] + H+ [cytosol] + phosphate [cytosol]
   Genes: ROTMU0001_RS08565 or ROTMU0001_RS08570 or ROTMU0001_RS08575
   MetaNetX MNXR79909

14. arbutin transport via PEP:Pyr PTS
   Arbutin [extracellular space] + Phosphoenolpyruvate [cytosol] => Arbutin 6-phosphate [cytosol] + Pyruvate [cytosol]
   Genes: unknown genes and ptsP [ROTMU0001_RS03565] and unknown genes
   MetaNetX MNXR27756

15. L-aspartate transport via ABC system, EC 3.6.3.21
   L-aspartate [extracellular space] + ATP [cytosol] + H2O [cytosol] => ADP [cytosol] + L-aspartate [cytosol] + H+ [cytosol] + phosphate [cytosol]
   Genes: unknown genes and ROTMU0001_RS04190 and unknown gene
   MetaNetX MNXR872

16. Biotin transport via ABC system
   ATP [cytosol] + Biotin [extracellular space] + H2O [cytosol] => ADP [cytosol] + Biotin [cytosol] + H+ [cytosol] + phosphate [cytosol]
   Genes: 553201.3.1531_16.peg or 553201.3.1532_18.peg
   MetaNetX MNXR27598

17. butanesulfonate transport via ABC system
   ATP [cytosol] + butanesulfonate [extracellular space] + H2O [cytosol] => ADP [cytosol] + butanesulfonate [cytosol] + H+ [cytosol] + phosphate [cytosol]
   Genes: ROTMU0001_RS08405 and unknown gene and ROTMU0001_RS08410
   MetaNetX MNXR55116

18. Calcium transport via proton antiport, irreversible
   calcium(2+) [extracellular space] + H+ [cytosol] => calcium(2+) [cytosol] + H+ [extracellular space]
   MetaNetX MNXR1036

19. cadmium transport out via ABC system, EC 3.6.3.3, 3.6.3.46
   ATP [cytosol] + Cadmium [cytosol] + H2O [cytosol] => ADP [cytosol] + Cadmium [extracellular space] + H+ [cytosol] + phosphate [cytosol]
   Genes: ROTMU0001_RS06615 or ROTMU0001_RS01210
   MetaNetX MNXR19981

20. cadmium transport out via antiport, reversible
   Cadmium [cytosol] + H+ [extracellular space] + potassium [extracellular space] <=> Cadmium [extracellular space] + H+ [cytosol] + potassium [cytosol]
   Genes: ROTMU0001_RS02000
   MetaNetX MNXR79902

21. potassium transport via uniport reversible (facilitated diffusion)
   potassium [extracellular space] <=> potassium [cytosol]
   MetaNetX MNXR3189

22. potassium proton antiporter irreversible
   H+ [extracellular space] + potassium [cytosol] => H+ [cytosol] + potassium [extracellular space]
   Genes: ROTMU0001_RS04105 or (ROTMU0001_RS04100 or ROTMU0001_RS03190 or ROTMU0001_RS03195)

23. Zinc transport out via antiport
   H+ [extracellular space] + potassium [extracellular space] + Zinc [cytosol] <=> H+ [cytosol] + potassium [cytosol] + Zinc [extracellular space]
   Genes: ROTMU0001_RS02000
   MetaNetX MNXR27629

24. zinc transport via ABC system, EC 3.6.3.5
   ATP [cytosol] + H2O [cytosol] + Zinc [extracellular space] => ADP [cytosol] + H+ [cytosol] + phosphate [cytosol] + Zinc [cytosol]
   Genes: (ROTMU0001_RS05690 or ROTMU0001_RS03000) and (ROTMU0001_RS02990 or ROTMU0001_RS05685) and ROTMU0001_RS05695
   MetaNetX MNXR5385

25. L-cysteinylglycine transport via ABC system
   ATP [cytosol] + L-cysteinylglycine [extracellular space] + H2O [cytosol] => ADP [cytosol] + L-cysteinylglycine [cytosol] + H+ [cytosol] + phosphate [cytosol]
   Genes: ROTMU0001_RS08565 or ROTMU0001_RS08570 or ROTMU0001_RS08575
   MetaNetX MNXR1130

26. CO2 Transporter via Diffusion
   CO2 [extracellular space] <=> CO2 [cytosol]
   MetaNetX MNXR96810

27. cobalt transport in/out via permease (no H+)
   Co2+ [cytosol] <=> Co2+ [extracellular space]
   Genes: ROTMU0001_RS08295
   MetaNetX MNXR82021

28. D-Alanine Transport via Proton Symport
   D-alanine [extracellular space] + H+ [extracellular space] <=> D-alanine [cytosol] + H+ [cytosol]
   Genes: (ROTMU0001_RS07320 or ROTMU0001_RS07325) or (unknown gene and (ROTMU0001_RS07320 or ROTMU0001_RS07325))
   MetaNetX MNXR97135

29. d_Serine transport via proton symport
   H+ [extracellular space] + D-serine [extracellular space] <=> H+ [cytosol] + D-serine [cytosol]
   Genes: ROTMU0001_RS07325 or ROTMU0001_RS07320
   MetaNetX MNXR1803

30. ethanesulfonate transport via ABC system
   ATP [cytosol] + ethanesulfonate [extracellular space] + H2O [cytosol] => ADP [cytosol] + ethanesulfonate [cytosol] + H+ [cytosol] + phosphate [cytosol]
   Genes: unknown gene and ROTMU0001_RS08405 and ROTMU0001_RS08410
   MetaNetX MNXR68817

31. iron (III) transport via ABC system, EC 3.6.3.30
   ATP [cytosol] + Fe3+ [extracellular space] + H2O [cytosol] => ADP [cytosol] + Fe3+ [cytosol] + H+ [cytosol] + phosphate [cytosol]
   MetaNetX MNXR2227

32. D-fructose transport via PEP:Pyr PTS
   D-Fructose [extracellular space] + Phosphoenolpyruvate [cytosol] => D-Fructose 1-phosphate [cytosol] + Pyruvate [cytosol]
   Genes: ROTMU0001_RS03560 and ptsP [ROTMU0001_RS03565] and unknown gene and ROTMU0001_RS03560 and ROTMU0001_RS03560
   MetaNetX MNXR82881

33. Galactitol transport via PEP:Pyr PTS
   galactitol [extracellular space] + Phosphoenolpyruvate [cytosol] => Galactitol 1-phosphate [cytosol] + Pyruvate [cytosol]
   Genes: unknown genes and ptsP [ROTMU0001_RS03565]
   MetaNetX MNXR2532

34. Galactose Transport (Uniport)
   D-Galactose [extracellular space] <=> D-Galactose [cytosol]
   MetaNetX MNXR100025

35. D-glucosamine transport via PEP:Pyr PTS
   D-Glucosamine [extracellular space] + Phosphoenolpyruvate [cytosol] => D-Glucosamine 6-phosphate [cytosol] + Pyruvate [cytosol]
   Genes: ptsP [ROTMU0001_RS03565] and unknown gene
   MetaNetX MNXR2545

36. Glycoaldehydye reversible transport
   glycolaldehyde [extracellular space] <=> glycolaldehyde [cytosol]
   MetaNetX MNXR2566

37. D-glucose transport via ABC system, EC 3.6.3.17
   ATP [cytosol] + D-glucose [extracellular space] + H2O [cytosol] => ADP [cytosol] + D-glucose [cytosol] + H+ [cytosol] + phosphate [cytosol]
   MetaNetX MNXR93922

38. D-glucose transport via PEP:Pyr PTS
   D-glucose [extracellular space] + Phosphoenolpyruvate [cytosol] => D-Glucose 6-phosphate [cytosol] + Pyruvate [cytosol]
   Genes: (ROTMU0001_RS02380 and unknown genes and ptsP [ROTMU0001_RS03565] and ROTMU0001_RS02380 and unknown genes or (ROTMU0001_RS04915 and ROTMU0001_RS04915)
   MetaNetX MNXR93928

39. L-glutamate transport via ABC system, EC 3.6.3.21
   ATP [cytosol] + L-glutamate [extracellular space] + H2O [cytosol] => ADP [cytosol] + L-glutamate [cytosol] + H+ [cytosol] + phosphate [cytosol]
   Genes: unknown gene and ROTMU0001_RS04190 and unknown genes
   MetaNetX MNXR39726

40. L-glutamate transport via proton symport, reversible
   L-glutamate [extracellular space] + H+ [extracellular space] <=> L-glutamate [cytosol] + H+ [cytosol]
   Genes: ROTMU0001_RS06765 or ROTMU0001_RS08200
   MetaNetX MNXR31615

41. Glycyl-L-asparagine transport via ABC system
   ATP [cytosol] + Glycyl-L-asparagine [extracellular space] + H2O [cytosol] => ADP [cytosol] + Glycyl-L-asparagine [cytosol] + H+ [cytosol] + phosphate [cytosol]
   Genes: ROTMU0001_RS08565 or ROTMU0001_RS08570 or ROTMU0001_RS08575
   MetaNetX MNXR66738

42. Glycyl-L-aspartate transport via ABC system
   ATP [cytosol] + Glycyl-L-aspartate [extracellular space] + H2O [cytosol] => ADP [cytosol] + Glycyl-L-aspartate [cytosol] + H+ [cytosol] + phosphate [cytosol]
   Genes: ROTMU0001_RS08565 or ROTMU0001_RS08570 or ROTMU0001_RS08575
   MetaNetX MNXR66732

43. Glycine betaine transport via ABC system
   ATP [cytosol] + glycine betaine [extracellular space] + H2O [cytosol] => ADP [cytosol] + glycine betaine [cytosol] + H+ [cytosol] + phosphate [cytosol]
   Genes: ROTMU0001_RS08495 or (ROTMU0001_RS04975 or ROTMU0001_RS08510) or ROTMU0001_RS08505
   MetaNetX MNXR2744

44. sn-Glycerol 3-phosphate transport via ABC system, EC 3.6.3.20
   ATP [cytosol] + Glycerol 3-phosphate [extracellular space] + H2O [cytosol] => ADP [cytosol] + Glycerol 3-phosphate [cytosol] + H+ [cytosol] + phosphate [cytosol]
   Genes: ROTMU0001_RS03820 or ROTMU0001_RS08255
   MetaNetX MNXR2750

45. Gly-Cys ABC transporter
   ATP [cytosol] + Gly-Cys [extracellular space] + H2O [cytosol] => ADP [cytosol] + Gly-Cys [cytosol] + H+ [cytosol] + phosphate [cytosol]
   Genes: ROTMU0001_RS08565 or ROTMU0001_RS08570 or ROTMU0001_RS08575
   MetaNetX MNXR29608

46. Glycerol Transport via Channel
   Glycerol [cytosol] <=> Glycerol [extracellular space]
   Genes: ROTMU0001_RS01350 or ROTMU0001_RS02585
   MetaNetX MNXR100343

47. Glycyl-L-glutamine transport via ABC system
   ATP [cytosol] + Glycyl-L-glutamine [extracellular space] + H2O [cytosol] => ADP [cytosol] + Glycyl-L-glutamine [cytosol] + H+ [cytosol] + phosphate [cytosol]
   Genes: ROTMU0001_RS08565 or ROTMU0001_RS08570 or ROTMU0001_RS08575
   MetaNetX MNXR66739

48. Glycyl-L-glutamate transport via ABC system
   ATP [cytosol] + Glycyl-L-glutamate [extracellular space] + H2O [cytosol] => ADP [cytosol] + Glycyl-L-glutamate [cytosol] + H+ [cytosol] + phosphate [cytosol]
   Genes: ROTMU0001_RS08565 or ROTMU0001_RS08570 or ROTMU0001_RS08575
   MetaNetX MNXR66729

49. Transport of Glycylleucine by the Apical Pept1 Amino Acid Transporters
   Glycylleucine [extracellular space] + H+ [extracellular space] => Glycylleucine [cytosol] + H+ [cytosol]
   Genes: ROTMU0001_RS08565 or ROTMU0001_RS08570 or ROTMU0001_RS08575
   MetaNetX MNXR100350

50. Glycyl-L-methionine transport via ABC system
   ATP [cytosol] + Glycyl-L-methionine [extracellular space] + H2O [cytosol] => ADP [cytosol] + Glycyl-L-methionine [cytosol] + H+ [cytosol] + phosphate [cytosol]
   Genes: ROTMU0001_RS08565 or ROTMU0001_RS08570 or ROTMU0001_RS08575
   MetaNetX MNXR66730

51. Glycyl-L-phenylalanine transport via ABC system
   ATP [cytosol] + Glycylphenylalanine [extracellular space] + H2O [cytosol] => ADP [cytosol] + Glycylphenylalanine [cytosol] + H+ [cytosol] + phosphate [cytosol]
   Genes: ROTMU0001_RS08565 or ROTMU0001_RS08570 or ROTMU0001_RS08575
   MetaNetX MNXR29610

52. Glycyl-L-proline transport via ABC system
   ATP [cytosol] + Glycylproline [extracellular space] + H2O [cytosol] => ADP [cytosol] + Glycylproline [cytosol] + H+ [cytosol] + phosphate [cytosol]
   Genes: ROTMU0001_RS08565 or ROTMU0001_RS08570 or ROTMU0001_RS08575
   MetaNetX MNXR27780

53. Glycyl-L-tyrosine transport via ABC system
   ATP [cytosol] + Glycyl-L-tyrosine [extracellular space] + H2O [cytosol] => ADP [cytosol] + Glycyl-L-tyrosine [cytosol] + H+ [cytosol] + phosphate [cytosol]
   Genes: ROTMU0001_RS08565 or ROTMU0001_RS08570 or ROTMU0001_RS08575
   MetaNetX MNXR29611

54. Glycine Reversible Transport via Proton Symport
   Glycine [extracellular space] + H+ [extracellular space] <=> Glycine [cytosol] + H+ [cytosol]
   Genes: 553201.3.1422_7.peg or 553201.3.1423_7.peg or 553201.3.420_7.peg
   MetaNetX MNXR100368

55. H2O Transport via Diffusion
   H2O [extracellular space] <=> H2O [cytosol]
   MetaNetX MNXR98641

56. Heme transport via ABC system, EC 3.6.3.41
   ATP [cytosol] + H2O [cytosol] + Protoheme [extracellular space] => ADP [cytosol] + H+ [cytosol] + Protoheme [cytosol] + phosphate [cytosol]
   MetaNetX MNXR76153

57. hexanesulfonate transport via ABC system
   ATP [cytosol] + H2O [cytosol] + hexanesulfonate [extracellular space] => ADP [cytosol] + H+ [cytosol] + hexanesulfonate [cytosol] + phosphate [cytosol]
   Genes: ROTMU0001_RS08405 and unknown gene and ROTMU0001_RS08410
   MetaNetX MNXR79916

58. Mercury (Hg+2) ABC transporter
   ATP [cytosol] + H2O [cytosol] + Hg2+ [cytosol] => ADP [cytosol] + H+ [cytosol] + Hg2+ [extracellular space] + phosphate [cytosol]
   Genes: ROTMU0001_RS06615 or ROTMU0001_RS01210
   MetaNetX MNXR2956

59. L-histidine reversible transport via proton symport
   H+ [extracellular space] + L-histidine [extracellular space] <=> H+ [cytosol] + L-histidine [cytosol]
   MetaNetX MNXR2972

60. Hydroxymethylpyrimidine transport via ABC
   4-Amino-5-hydroxymethyl-2-methylpyrimidine [extracellular space] + ATP [cytosol] + H2O [cytosol] => 4-Amino-5-hydroxymethyl-2-methylpyrimidine [cytosol] + ADP [cytosol] + H+ [cytosol] + phosphate [cytosol]
   Genes: 553201.3.1439_28.peg or 553201.3.1440_29.peg or 553201.3.1441_26.peg

61. Hypoxanthine Transport
   Hypoxanthine [extracellular space] <=> Hypoxanthine [cytosol]
   Genes: ROTMU0001_RS08445 or ROTMU0001_RS08440
   MetaNetX MNXR100749

62. Transport of Inositol via Proton Symport, EC 2.6.1.42
   H+ [extracellular space] + myo-inositol [extracellular space] <=> H+ [cytosol] + myo-inositol [cytosol]
   Genes: ROTMU0001_RS07640
   MetaNetX MNXR3112

63. isethionate transport via ABC system
   ATP [cytosol] + H2O [cytosol] + Isethionic acid [extracellular space] => ADP [cytosol] + H+ [cytosol] + Isethionic acid [cytosol] + phosphate [cytosol]
   Genes: unknown gene and ROTMU0001_RS08405 and ROTMU0001_RS08410
   MetaNetX MNXR3136

64. Lactulose transport via proton symport
   H+ [extracellular space] + Lactulose [extracellular space] <=> H+ [cytosol] + Lactulose [cytosol]

65. Lactose transport via proton symport
   H+ [extracellular space] + Lactose [extracellular space] <=> H+ [cytosol] + Lactose [cytosol]
   Genes: WP_005508038.1
   MetaNetX MNXR3208

66. L-cysteate transport via ABC system
   L-cysteate(1-) [extracellular space] + ATP [cytosol] + H2O [cytosol] => L-cysteate(1-) [cytosol] + ADP [cytosol] + H+ [cytosol] + phosphate [cytosol]
   Genes: unknown gene and ROTMU0001_RS08405 and ROTMU0001_RS08410
   MetaNetX MNXR27800

67. L-Lactate Reversible Transport via Proton Symport
   H+ [extracellular space] + L-lactate [extracellular space] <=> H+ [cytosol] + L-lactate [cytosol]
   Genes: ROTMU0001_RS01310 [WP_005507704.1] or ROTMU0001_RS03885 or ROTMU0001_RS01315 or ROTMU0001_RS01310 or ROTMU0001_RS01305 [WP_005507703.1] or ROTMU0001_RS01305 or ROTMU0001_RS01315 [WP_005507705.1]
   MetaNetX MNXR101277

68. maltose transport via ABC system, EC 3.6.3.19
   ATP [cytosol] + H2O [cytosol] + Maltose [extracellular space] => ADP [cytosol] + H+ [cytosol] + Maltose [cytosol] + phosphate [cytosol]
   MetaNetX MNXR3403

69. maltose transport via PEP:Pyr PTS
   Maltose [extracellular space] + Phosphoenolpyruvate [cytosol] => Maltose 6-phosphate [cytosol] + Pyruvate [cytosol]
   Genes: ROTMU0001_RS04915 and unknown gene and ROTMU0001_RS04915 and ptsP [ROTMU0001_RS03565]
   MetaNetX MNXR3404

70. mannose transport via ABC transporter
   ATP [cytosol] + H2O [cytosol] + D-Mannose [extracellular space] => ADP [cytosol] + H+ [cytosol] + D-Mannose [cytosol] + phosphate [cytosol]

71. D-mannose transport via PEP:Pyr PTS
   D-Mannose [extracellular space] + Phosphoenolpyruvate [cytosol] => D-Mannose 6-phosphate [cytosol] + Pyruvate [cytosol]
   Genes: ROTMU0001_RS02640 or (ptsP [ROTMU0001_RS03565] and unknown gene and ROTMU0001_RS02635 and ROTMU0001_RS02630 and unknown gene)
   MetaNetX MNXR3429

72. L-methionyl-L-alanine transport via ABC system
   ATP [cytosol] + H2O [cytosol] + L-methionyl-L-alanine [extracellular space] => ADP [cytosol] + H+ [cytosol] + L-methionyl-L-alanine [cytosol] + phosphate [cytosol]
   Genes: ROTMU0001_RS08565 or ROTMU0001_RS08570 or ROTMU0001_RS08575
   MetaNetX MNXR79907

73. D-methionine transport via ABC system
   ATP [cytosol] + H2O [cytosol] + D-Methionine [extracellular space] => ADP [cytosol] + H+ [cytosol] + D-Methionine [cytosol] + phosphate [cytosol]
   Genes: unknown gene and ROTMU0001_RS00630 and ROTMU0001_RS00640
   MetaNetX MNXR3489

74. L-methionine S-oxide transport via ABC system
   ATP [cytosol] + H2O [cytosol] + L-Methionine Sulfoxide [extracellular space] => ADP [cytosol] + H+ [cytosol] + L-Methionine Sulfoxide [cytosol] + phosphate [cytosol]
   Genes: unknown gene and ROTMU0001_RS00630 and ROTMU0001_RS00640
   MetaNetX MNXR3496

75. L-methionine R-oxide transport via ABC system
   ATP [cytosol] + H2O [cytosol] + L-methionine-R-sulfoxide [extracellular space] => ADP [cytosol] + H+ [cytosol] + L-methionine-R-sulfoxide [cytosol] + phosphate [cytosol]
   Genes: ROTMU0001_RS00640 and unknown gene and ROTMU0001_RS00630
   MetaNetX MNXR27805

76. L-methionine transport via ABC system
   ATP [cytosol] + H2O [cytosol] + L-methionine [extracellular space] => ADP [cytosol] + H+ [cytosol] + L-methionine [cytosol] + phosphate [cytosol]
   Genes: 553201.3.115_24.peg or 553201.3.116_23.peg or 553201.3.117_25.peg or 553201.3.1635_23.peg or 553201.3.1636_23.peg or 553201.3.1642_23.peg
   MetaNetX MNXR3503

77. Menaquinone Secretion/ Uptake (Menaquinone 8)
   Menaquinone 8 [cytosol] <=> Menaquinone 8 [extracellular space]

78. mannitol transport via PEP:Pyr PTS
   D-Mannitol [extracellular space] + Phosphoenolpyruvate [cytosol] => D-Mannitol 1-phosphate [cytosol] + Pyruvate [cytosol]
   Genes: unknown genes and ptsP [ROTMU0001_RS03565] and unknown gene
   MetaNetX MNXR38088

79. manganese transport via ABC system, EC 3.6.3.35
   ATP [cytosol] + H2O [cytosol] + Mn2+ [extracellular space] => ADP [cytosol] + H+ [cytosol] + Mn2+ [cytosol] + phosphate [cytosol]
   Genes: ROTMU0001_RS01080 and ROTMU0001_RS01085 and unknown gene and (ROTMU0001_RS03005 or ROTMU0001_RS01075)
   MetaNetX MNXR19986

80. MOPS transport via ABC system
   ATP [cytosol] + H2O [cytosol] + 3-(n-Morpholino)Propanesulfonic Acid [extracellular space] => ADP [cytosol] + H+ [cytosol] + 3-(n-Morpholino)Propanesulfonic Acid [cytosol] + phosphate [cytosol]
   Genes: ROTMU0001_RS08405 and unknown gene and ROTMU0001_RS08410
   MetaNetX MNXR79918

81. methanesulfonate transport via ABC system (periplasm)
   ATP [cytosol] + H2O [cytosol] + methanesulfonate [extracellular space] => ADP [cytosol] + H+ [cytosol] + methanesulfonate [cytosol] + phosphate [cytosol]
   Genes: unknown gene and ROTMU0001_RS08405 and ROTMU0001_RS08410
   MetaNetX MNXR3635

82. Uptake of Nicotinic Acid
   Nicotinate [extracellular space] => Nicotinate [cytosol]
   Genes: 553201.3.828.peg
   MetaNetX MNXR3743

83. Sodium Proton Antiporter (H:Na Is 1:1)
   H+ [extracellular space] + Sodium [cytosol] <=> H+ [cytosol] + Sodium [extracellular space]
   Genes: nhaA [ROTMU0001_RS03065] or (ROTMU0001_RS07730 [WP_005509065.1] or ROTMU0001_RS03910 or ROTMU0001_RS02665 or ROTMU0001_RS07730) or (unknown gene and (ROTMU0001_RS07730 [WP_005509065.1] or ROTMU0001_RS03910 or ROTMU0001_RS02665 or ROTMU0001_RS07730))
   MetaNetX MNXR101803

84. Transport of Ammonium ion, EC 3.2.1.18
   Ammonium [extracellular space] <=> Ammonium [cytosol]
   MetaNetX MNXR82602

85. nitrate transport in via proton symport
   H+ [extracellular space] + Nitrate [extracellular space] => H+ [cytosol] + Nitrate [cytosol]
   Genes: ROTMU0001_RS04530
   MetaNetX MNXR3846

86. nitrate transport in via nitrite antiport
   Nitrite [cytosol] + Nitrate [extracellular space] => Nitrite [extracellular space] + Nitrate [cytosol]
   Genes: 553201.3.870_9.peg

87. O2 transport in via diffusion
   O2 [extracellular space] => O2 [cytosol]

88. Oxalate secretion by diffusion
   oxalate(2-) [cytosol] => oxalate(2-) [extracellular space]

89. Lead (Pb+2) ABC transporter
   ATP [cytosol] + H2O [cytosol] + Lead [cytosol] => ADP [cytosol] + H+ [cytosol] + Lead [extracellular space] + phosphate [cytosol]
   Genes: ROTMU0001_RS01210 or ROTMU0001_RS06615
   MetaNetX MNXR94339

90. L-phenylalanine reversible transport via proton symport
   H+ [extracellular space] + L-phenylalanine [extracellular space] <=> H+ [cytosol] + L-phenylalanine [cytosol]
   Genes: 553201.3.1693_17.peg
   MetaNetX MNXR29122

91. Transport of Orthophosphate, EC 3.2.1.18
   H+ [extracellular space] + phosphate [extracellular space] <=> H+ [cytosol] + phosphate [cytosol]
   Genes: ROTMU0001_RS00895 or ROTMU0001_RS02745
   MetaNetX MNXR4295

92. Pantothenate sodium symporter
   Sodium [extracellular space] + (R)-Pantothenate [extracellular space] => Sodium [cytosol] + (R)-Pantothenate [cytosol]
   Genes: 553201.3.792_1.peg
   MetaNetX MNXR103054

93. Diphosphate export via proton symport
   H+ [cytosol] + Diphosphate [cytosol] => H+ [extracellular space] + Diphosphate [extracellular space]
   Genes: ROTMU0001_RS00895 or ROTMU0001_RS02745
   MetaNetX MNXR29077

94. L-proline transport via ABC system
   ATP [cytosol] + H2O [cytosol] + L-proline [extracellular space] => ADP [cytosol] + H+ [cytosol] + phosphate [cytosol] + L-proline [cytosol]
   Genes: ROTMU0001_RS08495 or (ROTMU0001_RS08510 or ROTMU0001_RS04975)
   MetaNetX MNXR4453

95. proline transporter
   Sodium [extracellular space] + L-proline [extracellular space] <=> Sodium [cytosol] + L-proline [cytosol]
   Genes: putP [ROTMU0001_RS04145]
   MetaNetX MNXR4455

96. riboflavin transport in via proton symport
   H+ [extracellular space] + Riboflavin [extracellular space] => H+ [cytosol] + Riboflavin [cytosol]

97. Postulated Transport Reaction
   Riboflavin [extracellular space] <=> Riboflavin [cytosol]
   Genes: 553201.3.59.peg
   MetaNetX MNXR104033

98. salicin transport via PEP:Pyr PTS
   Phosphoenolpyruvate [cytosol] + Salicin [extracellular space] => Pyruvate [cytosol] + Salicin 6-phosphate [cytosol]
   Genes: ptsP [ROTMU0001_RS03565] and unknown genes
   MetaNetX MNXR55898

99. D sorbitol transport via PEPPyr PTS
   Phosphoenolpyruvate [cytosol] + D-glucitol [extracellular space] => Pyruvate [cytosol] + D-Sorbitol 6-phosphate [cytosol]
   Genes: ptsP [ROTMU0001_RS03565] and unknown genes
   MetaNetX MNXR4785

100. L-serine reversible transport via proton symport
   H+ [extracellular space] + L-serine [extracellular space] <=> H+ [cytosol] + L-serine [cytosol]
   Genes: ROTMU0001_RS07325 or ROTMU0001_RS07320
   MetaNetX MNXR104352

101. sulfate transport in via proton symport
   H+ [extracellular space] + sulfate [extracellular space] <=> H+ [cytosol] + sulfate [cytosol]
   Genes: ROTMU0001_RS06735 [WP_005508860.1]
   MetaNetX MNXR4870

102. spermidine transport via ABC system, EC 3.6.3.31
   ATP [cytosol] + H2O [cytosol] + Spermidine [extracellular space] => ADP [cytosol] + H+ [cytosol] + phosphate [cytosol] + Spermidine [cytosol]
   MetaNetX MNXR29075

103. succinate transport via proton symport
   H+ [extracellular space] + Succinate [extracellular space] <=> H+ [cytosol] + Succinate [cytosol]
   MetaNetX MNXR4949

104. sucrose transport via PEP:Pyr PTS, EC 2.7.1.69
   Phosphoenolpyruvate [cytosol] + Sucrose [extracellular space] => Pyruvate [cytosol] + Sucrose 6-phosphate [cytosol]
   Genes: unknown gene and ROTMU0001_RS04440 and ptsP [ROTMU0001_RS03565] and ROTMU0001_RS04440
   MetaNetX MNXR4963

105. sulfoacetate transport via ABC system
   ATP [cytosol] + H2O [cytosol] + sulfoacetate [extracellular space] => ADP [cytosol] + H+ [cytosol] + phosphate [cytosol] + sulfoacetate [cytosol]
   Genes: unknown gene and ROTMU0001_RS08405 and ROTMU0001_RS08410
   MetaNetX MNXR4964

106. taurine transport via ABC system, EC 3.6.3.36
   ATP [cytosol] + H2O [cytosol] + Taurine [extracellular space] => ADP [cytosol] + H+ [cytosol] + phosphate [cytosol] + Taurine [cytosol]
   Genes: ROTMU0001_RS08410 and unknown gene and ROTMU0001_RS08405
   MetaNetX MNXR4988

107. thiamine transport via ABC system
   ATP [cytosol] + H2O [cytosol] + Thiamin [extracellular space] => ADP [cytosol] + H+ [cytosol] + phosphate [cytosol] + Thiamin [cytosol]
   Genes: ROTMU0001_RS07415 and unknown gene and ROTMU0001_RS07420
   MetaNetX MNXR5051

108. trehalose transport via PEP:Pyr PTS, EC 2.7.1.69
   Phosphoenolpyruvate [cytosol] + Trehalose [extracellular space] => Pyruvate [cytosol] + alpha,alpha-Trehalose 6-phosphate [cytosol]
   Genes: unknown genes and ptsP [ROTMU0001_RS03565]
   MetaNetX MNXR5126

109. L-tryptophan reversible transport via proton symport
   H+ [extracellular space] + L-tryptophan [extracellular space] <=> H+ [cytosol] + L-tryptophan [cytosol]
   Genes: 553201.3.1693_17.peg
   MetaNetX MNXR5145

110. L-tyrosine reversible transport via proton symport
   H+ [extracellular space] + L-tyrosine [extracellular space] <=> H+ [cytosol] + L-tyrosine [cytosol]
   Genes: 553201.3.1693_17.peg
   MetaNetX MNXR5180

111. Major Facilitator (Mfs) Tcdb:2.A.18.6.3
   L-glutamate [extracellular space] + Sodium [extracellular space] => L-glutamate [cytosol] + Sodium [cytosol]
   Genes: ROTMU0001_RS08200 or ROTMU0001_RS06765

112. Major Facilitator(MFS) TCDB:2.A.1.14.6
   Chloride [extracellular space] <=> Chloride [cytosol]
   Genes: ROTMU0001_RS04090 [WP_005504721.1] or ROTMU0001_RS04090
   MetaNetX MNXR1218

113. 7-Aminoclonazepam transport, reversible, hypothetical reaction
   7-Aminoclonazepam [extracellular space] <=> 7-Aminoclonazepam [cytosol]

114. 7-Amino Nitrozepam transport, reversible, hypothetical reaction
   7-Amino Nitrozepam [extracellular space] <=> 7-Amino Nitrozepam [cytosol]

115. Chloramphenicol transport, reversible, hypothetical reaction
   Chloramphenicol [extracellular space] <=> Chloramphenicol [cytosol]

116. Clonazepam transport, reversible, hypothetical reaction
   Clonazepam [extracellular space] <=> Clonazepam [cytosol]

117. Nitrosochloramphenicol transport, reversible, hypothetical reaction
   Nitrosochloramphenicol [extracellular space] <=> Nitrosochloramphenicol [cytosol]

118. Nitrazepam transport, reversible, hypothetical reaction
   Nitrazepam, Benzalin, Neozepam [extracellular space] <=> Nitrazepam, Benzalin, Neozepam [cytosol]

119. Copper transport via ABC system, EC 3.6.3.4
   ATP [cytosol] + Cu2+ [extracellular space] + H2O [cytosol] => ADP [cytosol] + Cu2+ [cytosol] + H+ [cytosol] + phosphate [cytosol]
   Genes: ROTMU0001_RS01210 or ROTMU0001_RS06615 or ROTMU0001_RS06615 [WP_044143493.1]
   MetaNetX MNXR19990

120. Copper export via ATPase, EC 3.6.3, 3.6.3.4
   ATP [cytosol] + Cu2+ [cytosol] + H2O [cytosol] => ADP [cytosol] + Cu2+ [extracellular space] + H+ [cytosol] + phosphate [cytosol]
   Genes: ROTMU0001_RS01210 or ROTMU0001_RS06615 [WP_044143493.1] or ROTMU0001_RS06615
   MetaNetX MNXR19990

121. magnesium transport via ABC system, EC 3.6.3.2
   ATP [cytosol] + H2O [cytosol] + magnesium [extracellular space] => ADP [cytosol] + H+ [cytosol] + magnesium [cytosol] + phosphate [cytosol]
   MetaNetX MNXR3513

122. magnesium transport in/out via permease (no H+)
   magnesium [cytosol] <=> magnesium [extracellular space]
   Genes: (ROTMU0001_RS08295 [WP_005509176.1] or ROTMU0001_RS05245 [WP_005508498.1]) or ROTMU0001_RS08295
   MetaNetX MNXR3516

123. ornithine transport via ABC system, EC 3.6.3.21
   ATP [cytosol] + H2O [cytosol] + Ornithine [extracellular space] => ADP [cytosol] + H+ [cytosol] + Ornithine [cytosol] + phosphate [cytosol]
   Genes: ROTMU0001_RS08330
   MetaNetX MNXR51005

124. Y+Lat2 Utilized Transport
   L-arginine [extracellular space] + Ornithine [cytosol] <=> L-arginine [cytosol] + Ornithine [extracellular space]
   Genes: ROTMU0001_RS02550
   MetaNetX MNXR30738

Subsystem: Transport, extracellular